. (ModelSEED/MicrobiomeNotebooks): Fatty Acid Degradation
Organism: [Ruminococcus] torques ATCC 27756
8 reactions and 1 gene.
The model file names no subsystems; reactions are grouped by the subsystem or pathway that their identifiers have in BiGG, VMH, KEGG or MetaCyc, so a group may be only a fragment of its pathway.

1. Octanoyl-CoA:oxygen 2-oxidoreductase (rxn02679_c0), EC 1.3.3.6, 1.3.99.-, 1.3.99.13
   FAD + H+ + Octanoyl-CoA <-> FADH2 + (2E)-Octenoyl-CoA  (cytosol)
   Genes: JBCLGH_11990

2. Lauroyl-CoA:(acceptor) 2,3-oxidoreductase (rxn02720_c0), EC 1.3.3.6, 1.3.99.-, 1.3.99.13
   FAD + H+ + Lauroyl-CoA <-> FADH2 + (2E)-Dodecenoyl-CoA  (cytosol)
   Genes: JBCLGH_11990

3. Decanoyl-CoA:(acceptor) 2,3-oxidoreductase (rxn03253_c0), EC 1.3.3.6, 1.3.99.-, 1.3.99.13
   FAD + H+ + Decanoyl-CoA <-> FADH2 + (2E)-Decenoyl-CoA  (cytosol)
   Genes: JBCLGH_11990

4. Glutaryl-CoA:(acceptor) 2,3-oxidoreductase (decarboxylating) (rxn01802_c0), EC 1.3.99.7
   FAD + H+ + Glutaryl-CoA -> CO2 + Crotonyl-CoA + FADH2  (cytosol)
   Genes: JBCLGH_11990

5. Butanoyl-CoA:oxygen 2-oxidoreductase (rxn00872_c0), EC 1.3.3.6, 1.3.8.1, 1.3.99.-
   Crotonyl-CoA + FADH2 -> FAD + H+ + Butyryl-CoA  (cytosol)
   Genes: JBCLGH_11990

6. Tetradecanoyl-CoA:(acceptor) 2,3-oxidoreductase (rxn02803_c0), EC 1.3.3.6, 1.3.99.-, 1.3.99.13
   FAD + H+ + Myristoyl-CoA <-> FADH2 + (2E)-Tetradecenoyl-CoA  (cytosol)
   Genes: JBCLGH_11990

7. Palmitoyl-CoA:oxygen 2-oxidoreductase (rxn00946_c0), EC 1.3.3.6, 1.3.8.9, 1.3.99.-
   FAD + H+ + Palmitoyl-CoA <-> FADH2 + (2E)-Hexadecenoyl-CoA  (cytosol)
   Genes: JBCLGH_11990

8. Hexanoyl-CoA:(acceptor) 2,3-oxidoreductase (rxn03251_c0), EC 1.3.3.6, 1.3.8.1, 1.3.99.-
   FAD + H+ + Hexanoyl-CoA <-> FADH2 + (2E)-Hexenoyl-CoA  (cytosol)
   Genes: JBCLGH_11990